Nitrogen metabolism in Providencia rettgeri DSM 1131
Subsystem of AGORA 1.03 Providencia rettgeri DSM 1131, a genome-scale metabolic model of Providencia rettgeri DSM 1131. It holds 10 reactions and 20 genes.

- Carbamate + 2 H+ ⇌ CO2 + Ammonium in the cytosol. carbamate hydro-lyase, no gene assigned.
- Menaquinol 8 [cytosol] + Nitrate [extracellular space] → H2O [extracellular space] + Menaquinone 8 [cytosol] + Nitrite [extracellular space]. Respiratory nitrate reductase, periplasmic (Menaquinol), encoded by PROVRETT_08135 and PROVRETT_08134 and PROVRETT_08133 and PROVRETT_08132 and PROVRETT_08131.
- 2 H+ [extracellular space] + 3 Menaquinol 8 [cytosol] + Nitrite [extracellular space] → 2 H2O [extracellular space] + 3 Menaquinone 8 [cytosol] + Ammonium [extracellular space]. Ammonia-forming cytochrome c nitrite reductase, periplasmic (Menaquinol), encoded by PROVRETT_08138 and PROVRETT_08139 and PROVRETT_08140 and PROVRETT_08141.
- 2 H+ [extracellular space] + Nitrite [extracellular space] + 3 Ubiquinol-8 [cytosol] → 2 H2O [extracellular space] + Ammonium [extracellular space] + 3 Ubiquinone-8 [cytosol]. Ammonia-forming cytochrome c nitrite reductase, periplasmic (Ubiquinol), encoded by PROVRETT_08138 and PROVRETT_08139 and PROVRETT_08140 and PROVRETT_08141.
- Nitrate [extracellular space] + Ubiquinol-8 [cytosol] → H2O [extracellular space] + Nitrite [extracellular space] + Ubiquinone-8 [cytosol]. Respiratory nitrate reductase, periplasmic (Ubiquinol), encoded by PROVRETT_08135 and PROVRETT_08134 and PROVRETT_08133 and PROVRETT_08132 and PROVRETT_08131.
- NADH + 2 Nitric oxide + 2 O2 → H+ + NAD+ + 2 Nitrate in the cytosol. nitric oxide dioxygenase (EC 1.14.12.17), encoded by 521000.6.peg.649.
- 2 H+ [cytosol] + Nitrate [cytosol] + Ubiquinol-8 [cytosol] → H2O [cytosol] + 2 H+ [extracellular space] + Nitrite [cytosol] + Ubiquinone-8 [cytosol]. Nitrate reductase (Ubiquinol-8), encoded by (521000.6.peg.312 and 521000.6.peg.313 and 521000.6.peg.314 and 521000.6.peg.315 and 521000.6.peg.316) or (521000.6.peg.3877 and 521000.6.peg.3878 and 521000.6.peg.3879 and 521000.6.peg.3880).
- 2 H+ [cytosol] + Menaquinol 8 [cytosol] + Nitrate [cytosol] → H2O [cytosol] + 2 H+ [extracellular space] + Menaquinone 8 [cytosol] + Nitrite [cytosol]. Nitrate reductase (Menaquinol-8), encoded by 521000.6.peg.312 or (521000.6.peg.3877 and 521000.6.peg.3878 and 521000.6.peg.3879 and 521000.6.peg.3880).
- NADPH + 2 Nitric oxide + 2 O2 → H+ + NADP+ + 2 Nitrate in the cytosol. nitric oxide dioxygenase (EC 1.14.12.17), encoded by 521000.6.peg.649.
- H2O + 2 H+ + (-)-Ureidoglycolate → CO2 + glyoxylate + 2 Ammonium in the cytosol. Ureidoglycolate hydrolase (EC 3.5.1.116, 3.5.3.19), encoded by 521000.6.peg.577.